Folate Metabolism in Homo sapiens
Subsystem of Human_S_4_DEF (opencobra/cobratoolbox), a genome-scale metabolic model of Homo sapiens. It holds 50 reactions.

1. Folate reductase, EC 1.5.1.3
   Folate + NADPH => 7,8-Dihydrofolate + NADP+  (cytosol)

2. Dihydrofolate reductase, EC 1.5.1.3
   7,8-Dihydrofolate + H+ + NADPH <=> NADP+ + 5,6,7,8-Tetrahydrofolate  (cytosol)

3. Folylpolyglutamate synthetase
   4 ATP + 4 glu-L(c) + 5,6,7,8-Tetrahydrofolate => Pentaglutamyl folate (THF) + 4 ADP + 4 H+ + 4 Phosphate  (cytosol)

4. Folylpolyglutamate synthetase
   Pentaglutamyl folate (THF) + ATP + glu-L(c) => Hexaglutamyl folate (THF) + ADP + H+ + Phosphate  (cytosol)

5. Folylpolyglutamate synthetase
   Hexaglutamyl folate (THF) + ATP + glu-L(c) => Heptaglutamyl folate (THF) + ADP + H+ + Phosphate  (cytosol)

6. FTHFL
   ATP + Formate + 5,6,7,8-Tetrahydrofolate => 10-Formyltetrahydrofolate + ADP + Phosphate  (cytosol)

7. Folylpolyglutamate synthetase (10fthf)
   10-Formyltetrahydrofolate + 4 ATP + 4 glu-L(c) => 10-formyltetrahydrofolate-[Glu](5) + 4 ADP + 4 H+ + 4 Phosphate  (cytosol)

8. Folylpolyglutamate synthetase (10fthf)
   10-formyltetrahydrofolate-[Glu](5) + ATP + glu-L(c) => 10-formyltetrahydrofolate-[Glu](6) + ADP + H+ + Phosphate  (cytosol)

9. Folylpolyglutamate synthetase (10fthf)
   10-formyltetrahydrofolate-[Glu](6) + ATP + glu-L(c) => 10-formyltetrahydrofolate-[Glu](7) + ADP + H+ + Phosphate  (cytosol)

10. 10-formyltetrahydrofolate:NADP+ oxidoreductase, EC 1.5.1.6
   10-Formyltetrahydrofolate + H2O + NADP+ => CO2 + H+ + NADPH + 5,6,7,8-Tetrahydrofolate  (cytosol)

11. Methenyltetrahydrofolate cyclohydrolase, EC 1.5.1.15, 3.5.4.9
   H2O + 5,10-Methenyltetrahydrofolate <=> 10-Formyltetrahydrofolate + H+  (cytosol)

12. Folylpolyglutamate synthetase (DHF)
   4 ATP + 7,8-Dihydrofolate + 4 glu-L(c) => Pentaglutamyl folate (DHF) + 4 ADP + 4 H+ + 4 Phosphate  (cytosol)

13. Folylpolyglutamate  synthetase (DHF)
   Pentaglutamyl folate (DHF) + ATP + glu-L(c) => Haxglutamyl folate (DHF) + ADP + H+ + Phosphate  (cytosol)

14. Folylpolyglutamate synthetase (DHF)
   Haxglutamyl folate (DHF) + ATP + glu-L(c) => Heptaglutamyl folate (DHF) + ADP + H+ + Phosphate  (cytosol)

15. Folylpolyglutamate synthetase (DHF), mitochondrial
   4 ATP + 7,8-Dihydrofolate + 4 glu-L(m) => Pentaglutamyl folate (DHF) + 4 ADP + 4 H+ + 4 Phosphate  (mitochondrion)

16. Folylpolyglutamate  synthetase (DHF), mitochondrial
   Pentaglutamyl folate (DHF) + ATP + glu-L(m) => Haxglutamyl folate (DHF) + ADP + H+ + Phosphate  (mitochondrion)

17. Folylpolyglutamate synthetase (DHF), mitochondrial
   Haxglutamyl folate (DHF) + ATP + glu-L(m) => Heptaglutamyl folate (DHF) + ADP + H+ + Phosphate  (mitochondrion)

18. Folylpolyglutamate synthetase, mitochondrial
   4 ATP + 4 glu-L(m) + 5,6,7,8-Tetrahydrofolate => Pentaglutamyl folate (THF) + 4 ADP + 4 H+ + 4 Phosphate  (mitochondrion)

19. Folylpolyglutamate synthetase, mitochondrial
   Pentaglutamyl folate (THF) + ATP + glu-L(m) => Hexaglutamyl folate (THF) + ADP + H+ + Phosphate  (mitochondrion)

20. Folylpolyglutamate synthetase, mitochondrial
   Hexaglutamyl folate (THF) + ATP + glu-L(m) => Heptaglutamyl folate (THF) + ADP + H+ + Phosphate  (mitochondrion)

21. Formimidoyltransferase cyclodeaminase reversible, EC 4.3.1.4
   5-Formiminotetrahydrofolate + 2 H+ => 5,10-Methenyltetrahydrofolate + Ammonium  (cytosol)

22. Methylenetetrahydrofolate dehydrogenase (NADP), EC 1.5.1.5
   5,10-Methylenetetrahydrofolate + NADP+ <=> 5,10-Methenyltetrahydrofolate + NADPH  (cytosol)

23. MTHFD2, EC 1.5.1.15
   5,10-Methylenetetrahydrofolate + NAD+ <=> 5,10-Methenyltetrahydrofolate + NADH  (cytosol)

24. 5 formethyltetrahydrofolate cyclo ligase, EC 6.3.3.2
   5-Formyltetrahydrofolate + ATP => ADP + 5,10-Methenyltetrahydrofolate + Phosphate  (cytosol)

25. FTHFLm
   ATP + Formate + 5,6,7,8-Tetrahydrofolate => 10-Formyltetrahydrofolate + ADP + Phosphate  (mitochondrion)

26. Folylpolyglutamate synthetase (10fthf), mitochondrial
   10-Formyltetrahydrofolate + 4 ATP + 4 glu-L(m) => 10-formyltetrahydrofolate-[Glu](5) + 4 ADP + 4 H+ + 4 Phosphate  (mitochondrion)

27. Folylpolyglutamate synthetase (10fthf), mitochondrial
   10-formyltetrahydrofolate-[Glu](5) + ATP + glu-L(m) => 10-formyltetrahydrofolate-[Glu](6) + ADP + H+ + Phosphate  (mitochondrion)

28. Folylpolyglutamate synthetase (10fthf), mitochondrial
   10-formyltetrahydrofolate-[Glu](6) + ATP + glu-L(m) => 10-formyltetrahydrofolate-[Glu](7) + ADP + H+ + Phosphate  (mitochondrion)

29. Methenyltetrahydrifikate cyclohydrolase  mitochondrial, EC 1.5.1.15, 3.5.4.9
   H2O + 5,10-Methenyltetrahydrofolate <=> 10-Formyltetrahydrofolate + H+  (mitochondrion)

30. GGH-10FTHF7GLUe
   10-formyltetrahydrofolate-[Glu](7) + H2O => 10-formyltetrahydrofolate-[Glu](6) + glu-L(e)  (extracellular space)

31. GGH-10FTHF6GLUe
   10-formyltetrahydrofolate-[Glu](6) + H2O => 10-formyltetrahydrofolate-[Glu](5) + glu-L(e)  (extracellular space)

32. GGH-10FTHF5GLUe
   10-formyltetrahydrofolate-[Glu](5) + 4 H2O => 10-Formyltetrahydrofolate + 4 glu-L(e)  (extracellular space)

33. GGH-10FTHF7GLUl
   10-formyltetrahydrofolate-[Glu](7) + H2O => 10-formyltetrahydrofolate-[Glu](6) + glu-L(l)  (lysosome)

34. GGH-10FTHF6GLUl
   10-formyltetrahydrofolate-[Glu](6) + H2O => 10-formyltetrahydrofolate-[Glu](5) + glu-L(l)  (lysosome)

35. GGH-10FTHF5GLUl
   10-formyltetrahydrofolate-[Glu](5) + 4 H2O => 10-Formyltetrahydrofolate + 4 glu-L(l)  (lysosome)

36. GGH-7DHFe
   Heptaglutamyl folate (DHF) + H2O => Haxglutamyl folate (DHF) + glu-L(e)  (extracellular space)

37. GGH-6DHFe
   Haxglutamyl folate (DHF) + H2O => Pentaglutamyl folate (DHF) + glu-L(e)  (extracellular space)

38. GGH-5DHFe
   Pentaglutamyl folate (DHF) + 4 H2O => 7,8-Dihydrofolate + 4 glu-L(e)  (extracellular space)

39. GGH-7DHFl
   Heptaglutamyl folate (DHF) + H2O => Haxglutamyl folate (DHF) + glu-L(l)  (lysosome)

40. GGH-6DHFl
   Haxglutamyl folate (DHF) + H2O => Pentaglutamyl folate (DHF) + glu-L(l)  (lysosome)

41. GGH-5DHFl
   Pentaglutamyl folate (DHF) + 4 H2O => 7,8-Dihydrofolate + 4 glu-L(l)  (lysosome)

42. GGH-7THFe
   Heptaglutamyl folate (THF) + H2O => Hexaglutamyl folate (THF) + glu-L(e)  (extracellular space)

43. GGH-6THFe
   Hexaglutamyl folate (THF) + H2O => Pentaglutamyl folate (THF) + glu-L(e)  (extracellular space)

44. GGH-5THFe
   Pentaglutamyl folate (THF) + 4 H2O => 4 glu-L(e) + 5,6,7,8-Tetrahydrofolate  (extracellular space)

45. GGH-7THFl
   Heptaglutamyl folate (THF) + H2O => Hexaglutamyl folate (THF) + glu-L(l)  (lysosome)

46. GGH-6THFl
   Hexaglutamyl folate (THF) + H2O => Pentaglutamyl folate (THF) + glu-L(l)  (lysosome)

47. GGH-5THFl
   Pentaglutamyl folate (THF) + 4 H2O => 4 glu-L(l) + 5,6,7,8-Tetrahydrofolate  (lysosome)

48. Methylenetetrahydrofolate dehydrogenase (NAD), mitochondrial, EC 1.5.1.15
   5,10-Methylenetetrahydrofolate + NAD+ <=> 5,10-Methenyltetrahydrofolate + NADH  (mitochondrion)

49. Methylenetetrahydrofolate dehydrogenase  NADP   mitochondrial, EC 1.5.1.5
   5,10-Methylenetetrahydrofolate + NADP+ <=> 5,10-Methenyltetrahydrofolate + NADPH  (mitochondrion)

50. 5 10 methylenetetrahydrofolatereductase  NADPH, EC 1.5.1.20
   2 H+ + 5,10-Methylenetetrahydrofolate + NADPH => 5-Methyltetrahydrofolate + NADP+  (cytosol)